# Cardiolipin Biosynthesis CL(14:0/18:2(9Z,12Z)/16:1(9Z)/22:5(4Z,7Z,10Z,13Z,16Z)) (SMP0661553)

Organism: Rattus norvegicus
Category: Metabolite Pathway / Metabolic
Propagated by homology from SMP0221035

## Description
Cardiolipin (CL) is an important component of the inner mitochondrial membrane where it constitutes about 20% of the total lipid composition. It is essential for the optimal function of numerous enzymes that are involved in mitochondrial energy metabolism (Wikipedia). Cardiolipin biosynthesis occurs mainly in the mitochondria, but there also exists an alternative synthesis route for CDP-diacylglycerol that takes place in the endoplasmic reticulum. This second route may supplement this pathway. All membrane-localized enzymes are coloured dark green in the image. First, dihydroxyacetone phosphate (or glycerone phosphate) from glycolysis is used by the cytosolic enzyme glycerol-3-phosphate dehydrogenase [NAD(+)] to synthesize sn-glycerol 3-phosphate. Second, the mitochondrial outer membrane enzyme glycerol-3-phosphate acyltransferase esterifies an acyl-group to the sn-1 position of sn-glycerol 3-phosphate to form 1-acyl-sn-glycerol 3-phosphate (lysophosphatidic acid or LPA). Third, the enzyme 1-acyl-sn-glycerol-3-phosphate acyltransferase converts LPA into phosphatidic acid (PA or 1,2-diacyl-sn-glycerol 3-phosphate) by esterifying an acyl-group to the sn-2 position of the glycerol backbone. PA is then transferred to the inner mitochondrial membrane to continue cardiolipin synthesis. Fourth, magnesium-dependent phosphatidate cytidylyltransferase catalyzes the conversion of PA into CDP-diacylglycerol. Fifth, CDP-diacylglycerol--glycerol-3-phosphate 3-phosphatidyltransferase synthesizes phosphatidylglycerophosphate (PGP). Sixth, phosphatidylglycerophosphatase and protein-tyrosine phosphatase dephosphorylates PGP to form phosphatidylglycerol (PG). Last, cardiolipin synthase catalyzes the synthesis of cardiolipin by transferring a phosphatidyl group from a second CDP-diacylglycerol to PG. It requires a divalent metal cation cofactor.

## References
PMID 15057822, PMID 22673903, PMID 15489334, PMID 15632090